AGORA2 Streptococcus agalactiae GB00984: NAD metabolism
Organism: Streptococcus agalactiae GB00984
14 reactions and 17 genes.

- ATP + NAD+ -> ADP + H+ + NADP+ in the cytosol. NAD Kinase (EC 2.7.1.23), encoded by SAG0375_RS121165. Rhea 18632; KEGG R00104; MetaNetX MNXR101882.
- dTTP + NAD+ -> dTDP + H+ + NADP+ in the cytosol. NAD kinase (dTTP) (EC 2.7.1.23), encoded by SAG0375_RS121165. MetaNetX MNXR94325.
- ATP + H+ + NMN -> NAD+ + Diphosphate in the cytosol. nicotinamide-nucleotide adenylyltransferase (EC 2.7.7.1, 2.7.7.18), encoded by SAG0375_RS113925. Rhea 21363; KEGG R00137; MetaNetX MNXR95841.
- ADP + H+ + NMN -> ATP + N-Ribosylnicotinamide in the cytosol. NMN phosphatase (EC 3.1.3.2), encoded by SAG0375_RS120035. MetaNetX MNXR4644.
- phosphate + N-Ribosylnicotinamide <-> H+ + Nicotinamide + alpha-D-Ribose 1-phosphate in the cytosol. Purine-Nucleoside Phosphorylase (EC 2.4.2.-, 2.4.2.1), encoded by (SAG0375_RS120210 or SAG0375_RS120200) or SAG0375_RS120200 or (deoD or WP_000173383.1 or WP_001866071.1). KEGG R02294; MetaNetX MNXR103048.
- H2O + Nicotinamide -> Nicotinate + Ammonium in the cytosol. nicotinamidase (EC 3.5.1.19), encoded by SAG0375_RS113865. MetaNetX MNXR83458.
- H+ + Nicotinate + 5-Phospho-alpha-D-ribose 1-diphosphate -> Nicotinate D-ribonucleotide + Diphosphate in the cytosol. NAPRTase (EC 2.4.2.11), encoded by QOR44_RS01680 or SAG0375_RS118460. MetaNetX MNXR101910.
- ATP + H+ + Nicotinate D-ribonucleotide -> Deamino-NAD+ + Diphosphate in the cytosol. Nicotinate-Nucleotide Adenylyltransferase (EC 2.7.7.1, 2.7.7.18), encoded by 1154966.3.1634_4.peg. Rhea 22863; KEGG R03005; MetaNetX MNXR101978.
- ATP + Deamino-NAD+ + Ammonium -> AMP + H+ + NAD+ + Diphosphate in the cytosol. NAD synthase (nh3) (EC 6.3.1.5, 6.3.5.1), encoded by 1154966.3.722.peg. Rhea 21191; KEGG R00189; MetaNetX MNXR101897.
- ATP + Deamino-NAD+ + L-glutamine + H2O -> AMP + L-glutamate + H+ + NAD+ + Diphosphate in the cytosol. NAD Synthase (Glutamine-Hydrolysing) (EC 6.3.5.1), encoded by WP_001042256.1. Rhea 24387; KEGG R00257; MetaNetX MNXR97678.
- 5,6-Dimethylbenzimidazole + Nicotinate D-ribonucleotide -> N1-(5-Phospho-alpha-D-ribosyl)-5,6-dimethylbenzimidazole + H+ + Nicotinate in the cytosol. Nicotinate-nucleotide dimethylbenzimidazole phosphoribosyltransferase (EC 2.4.2.21), no gene assigned. MetaNetX MNXR3837.
- H+ + Nicotinate + alpha-D-Ribose 1-phosphate <-> Nicotinate D-ribonucleoside + phosphate in the cytosol. nucleotide phosphatase (EC 2.4.2.1), encoded by (SAG0375_RS120200 or SAG0375_RS120210) or (deoD or WP_000173383.1 or WP_001866071.1). MetaNetX MNXR3856.
- H2O + Nicotinate D-ribonucleotide -> Nicotinate D-ribonucleoside + phosphate in the cytosol. Nicotinate D-Ribonucleotide Phosphohydrolase (EC 3.1.3.-, 3.1.3.5), encoded by SAG0375_RS116200. Rhea 30938; KEGG R03346; MetaNetX MNXR102027.
- Hydrogen peroxide + H+ + NADH -> 2 H2O + NAD+ in the cytosol. NADH peroxidase, encoded by (SAG0375_RS118555 or SAG0375_RS120650) or (SAG0375_RS120650 or SAG0375_RS118555).